KBase model GCF_000006925.2: Pyruvate metabolism
Organism: Shigella flexneri 2a str. 301
13 reactions and 20 genes.
The model file names no subsystems; reactions are grouped by the subsystem or pathway that their identifiers have in BiGG, VMH, KEGG or MetaCyc, so a group may be only a fragment of its pathway.

reaction | equation | compartment | EC | gene rule | PMID
rxn00251_c0: phosphate:oxaloacetate carboxy-lyase (adding phosphate;phosphoenolpyruvate-forming) | Phosphate + Oxaloacetate + H+ <-> H2O + CO2 + Phosphoenolpyruvate | cytosol | 4.1.1.31 | ppc | -
rxn01053_c0: (S)-lactaldehyde:NAD+ oxidoreductase | H2O + NAD + L-Lactaldehyde <-> NADH + 2 H+ + L-Lactate | cytosol | 1.2.1.-, 1.2.1.21, 1.2.1.22 | aldB or aldA | -
rxn00145_c0: (S)-Lactate:ferricytochrome-c 2-oxidoreductase | 2 Cytochrome c3+ + L-Lactate <-> Pyruvate + 2 H+ + 2 Cytochrome c2+ | cytosol | 1.1.2.3 | lldD | -
rxn00146_c0: (R)-Lactate:ferricytochrome-c 2-oxidoreductase | 2 Cytochrome c3+ + D-Lactate <-> Pyruvate + 2 H+ + 2 Cytochrome c2+ | cytosol | 1.1.2.4 | ldhA and dld | -
rxn00147_c0: ATP:pyruvate,water phosphotransferase | H2O + ATP + Pyruvate -> Phosphate + AMP + Phosphoenolpyruvate + 3 H+ | cytosol | 2.7.9.2 | ppsA | -
rxn00500_c0: (R)-Lactate:NAD+ oxidoreductase | NAD + D-Lactate <-> NADH + Pyruvate + H+ | cytosol | 1.1.1.28 | ldhA and dld | -
rxn00157_c0: Acetyl-CoA:formate C-acetyltransferase | Acetyl-CoA + Formate <-> CoA + Pyruvate | cytosol | 2.3.1.54 | (pflB and tdcE and ybiW and pflD) or (pflA and ybiY and pflC) | -
rxn00227_c0: Acetyl phosphate phosphohydrolase | H2O + Acetylphosphate -> Phosphate + Acetate + H+ | cytosol | 3.6.1.7 | SF0969 | -
rxn01274_c0: (R)-S-Lactoylglutathione hydrolase | H2O + (R)-S-Lactoylglutathione -> GSH + H+ + D-Lactate | cytosol | 3.1.2.6 | gloB | -
rxn01834_c0: (R)-S-Lactoylglutathione methylglyoxal-lyase (isomerizing) | (R)-S-Lactoylglutathione <-> GSH + 2-Oxopropanal | cytosol | 4.4.1.5 | gloA | -
rxn00330_c0: acetyl-CoA:glyoxylate C-acetyltransferase (thioester-hydrolysing, carboxymethyl-forming) | H2O + Acetyl-CoA + Glyoxalate -> CoA + H+ + L-Malate | cytosol | 2.3.3.9, 4.1.3.2 | glcB | -
rxn00159_c0: (S)-malate:NAD+ oxidoreductase (decarboxylating) | NAD + L-Malate -> NADH + CO2 + Pyruvate | cytosol | 1.1.1.38, 1.1.1.39 | sfcA | -
rxn00161_c0: (S)-Malate:NADP+ oxidoreductase(oxaloacetate-decarboxylating) | NADP + L-Malate -> NADPH + CO2 + Pyruvate | cytosol | 1.1.1.40 | SF2505 | -